# Carbapenem biosynthesis - Streptomyces sp. 769
KEGG pathway stre00332
Organism: Streptomyces sp. 769 (Prokaryotes > Bacteria > Actinomycetota > Streptomyces)
Genes are placed on KEGG's reference pathway by orthology. The organism may not use every step.
Class: Metabolism > Biosynthesis of other secondary metabolites

Carbapenems are broad-spectrum beta-lactam antibiotics, which are often considered as the antibiotics of last resort. A naturally occurring carbapenem, thienamycin, was first discovered in Streptomyces cattleya. This diagram shows how a simple carbapenem, carbapenem-3-carboxylate, is synthesized from malonyl-CoA and pyrroline-5-carboxylate. For structurally complex carbapenems, such as thienamycin, olivanic acid, epi-thienamycin and carbapenems of the OA-6129 group, uncertainty remains about the mechanism and timing for the inversion of the C-5 carbapenam bridgehead, the desaturation of the C-2/C-3 bond and the attachment of the C-2 and C-6 side chains.

## Reactions
L-Glutamate => L-Glutamyl 5-phosphate. ATP + L-Glutamate <=> ADP + L-Glutamyl 5-phosphate (R00239, EC 2.7.2.11). Catalysed by glutamate 5-kinase: GZL_05816.
L-Glutamyl 5-phosphate => L-Glutamate 5-semialdehyde. L-Glutamate 5-semialdehyde + Orthophosphate + NADP+ <=> L-Glutamyl 5-phosphate + NADPH + H+ (R03313, EC 1.2.1.41). Catalysed by glutamate-5-semialdehyde dehydrogenase: GZL_05818.
OA-6129 C => Deacetylepithienamycin F. OA-6129 C + H2O <=> Deacetylepithienamycin F + Pantothenate (R10752, EC 3.5.1.-). Catalysed by putative pantetheine hydrolase: GZL_05239.
C23073 => 8-Dehydroxythienamycin. C23073 + H2O <=> 8-Dehydroxythienamycin + Pantothenate (R13547). Catalysed by putative pantetheine hydrolase: GZL_05239.
